AGORA2 Bifidobacterium breve MCC 1340: Heme synthesis
Organism: Bifidobacterium breve MCC 1340
7 reactions and 1 gene.

1. Ferrochelatase, Cytosol
   Fe2+ + Protoporphyrin → 2 H+ + Protoheme  (cytosol)

2. glutamate-1-semialdehyde aminotransferase, EC 5.4.3.8
   L-Glutamate 1-semialdehyde ⇌ 5-Amino-4-oxopentanoate  (cytosol)

3. Porphobilinogen Synthase, EC 4.2.1.24
   2 5-Amino-4-oxopentanoate → 2 H2O + H+ + Porphobilinogen  (cytosol)

4. Hydroxymethylbilane Synthase, EC 2.5.1.61, 4.3.1.8
   H2O + 4 Porphobilinogen → Hydroxymethylbilane + 4 Ammonium  (cytosol)

5. Uroporphyrinogen-Iii Synthase, EC 4.2.1.75
   Hydroxymethylbilane → H2O + Uroporphyrinogen III  (cytosol)

6. Uroporphyrinogen Decarboxylase (Uroporphyrinogen Iii), EC 4.1.1.37
   4 H+ + Uroporphyrinogen III → 4 CO2 + Coproporphyrinogen III  (cytosol)

7. Coproporphyrinogen Oxidase (O2 Required), EC 1.3.3.3
   Coproporphyrinogen III + 2 H+ + O2 → 2 CO2 + 2 H2O + Protoporphyrinogen IX  (cytosol)
   Genes: BBM1340_RS02830